Pathway: Valine, leucine and isoleucine degradation - Enterobacter sp. JBIWA008
KEGG pathway env00280
Organism: Enterobacter sp. JBIWA008 (Prokaryotes > Bacteria > Enterobacteria > Enterobacter)
The steps and any description are KEGG's general ones. This genome's genes are matched to them by orthology.
Only part of this genome's gene assignments is listed here.
Class: Metabolism > Amino acid metabolism

## Reactions
L-Leucine <=> 4-Methyl-2-oxopentanoate. L-Leucine + 2-Oxoglutarate <=> 4-Methyl-2-oxopentanoate + L-Glutamate (R01090, EC 2.6.1.42). Catalysed by branched-chain amino acid aminotransferase: ilvE (KGP24_22445).
Enzyme N6-(dihydrolipoyl)lysine => Enzyme N6-(lipoyl)lysine. Enzyme N6-(dihydrolipoyl)lysine + NAD+ <=> Enzyme N6-(lipoyl)lysine + NADH + H+ (R07618, EC 1.8.1.4). Catalysed by dihydrolipoyl dehydrogenase: lpdA (KGP24_03945).
2-Methylbut-2-enoyl-CoA => (2S,3S)-3-Hydroxy-2-methylbutanoyl-CoA. (2S,3S)-3-Hydroxy-2-methylbutanoyl-CoA <=> 2-Methylbut-2-enoyl-CoA + H2O (R04204, EC 4.2.1.17). Catalysed by 3-hydroxyacyl-CoA dehydrogenase / enoyl-CoA hydratase / 3-hydroxybutyryl-CoA epimerase: fadJ (KGP24_16250); 3-hydroxyacyl-CoA dehydrogenase / enoyl-CoA hydratase / 3-hydroxybutyryl-CoA epimerase / enoyl-CoA isomerase: fadB (KGP24_22105).
(2S,3S)-3-Hydroxy-2-methylbutanoyl-CoA <=> 2-Methylacetoacetyl-CoA. (2S,3S)-3-Hydroxy-2-methylbutanoyl-CoA + NAD+ <=> 2-Methylacetoacetyl-CoA + NADH + H+ (R04203, EC 1.1.1.35). Catalysed by 3-hydroxyacyl-CoA dehydrogenase / enoyl-CoA hydratase / 3-hydroxybutyryl-CoA epimerase: fadJ; 3-hydroxyacyl-CoA dehydrogenase / enoyl-CoA hydratase / 3-hydroxybutyryl-CoA epimerase / enoyl-CoA isomerase: fadB.
2-Methylacetoacetyl-CoA => Propanoyl-CoA + Acetyl-CoA. Propanoyl-CoA + Acetyl-CoA <=> CoA + 2-Methylacetoacetyl-CoA (R00927, EC 2.3.1.16). Catalysed by acetyl-CoA acyltransferase: fadI (KGP24_16255), fadA (KGP24_22110).
Acetyl-CoA <=> Acetoacetyl-CoA. 2 Acetyl-CoA <=> CoA + Acetoacetyl-CoA (R00238, EC 2.3.1.16). Catalysed by acetyl-CoA acyltransferase: fadI, fadA.
2-Methylprop-2-enoyl-CoA => (S)-3-Hydroxyisobutyryl-CoA. 2-Methylprop-2-enoyl-CoA + H2O <=> (S)-3-Hydroxyisobutyryl-CoA (R04224, EC 4.2.1.17). Catalysed by 3-hydroxyacyl-CoA dehydrogenase / enoyl-CoA hydratase / 3-hydroxybutyryl-CoA epimerase: fadJ; 3-hydroxyacyl-CoA dehydrogenase / enoyl-CoA hydratase / 3-hydroxybutyryl-CoA epimerase / enoyl-CoA isomerase: fadB.
3-Methylcrotonyl-CoA <=> 3-Hydroxyisovaleryl-CoA. 3-Hydroxyisovaleryl-CoA <=> 3-Methylcrotonyl-CoA + H2O (R04137, EC 4.2.1.17). Catalysed by 3-hydroxyacyl-CoA dehydrogenase / enoyl-CoA hydratase / 3-hydroxybutyryl-CoA epimerase: fadJ; 3-hydroxyacyl-CoA dehydrogenase / enoyl-CoA hydratase / 3-hydroxybutyryl-CoA epimerase / enoyl-CoA isomerase: fadB.
L-Valine <=> 3-Methyl-2-oxobutanoic acid. L-Valine + 2-Oxoglutarate <=> 3-Methyl-2-oxobutanoic acid + L-Glutamate (R01214, EC 2.6.1.42). Catalysed by branched-chain amino acid aminotransferase: ilvE.
L-Isoleucine <=> (S)-3-Methyl-2-oxopentanoic acid. L-Isoleucine + 2-Oxoglutarate <=> (S)-3-Methyl-2-oxopentanoic acid + L-Glutamate (R02199, EC 2.6.1.42). Catalysed by branched-chain amino acid aminotransferase: ilvE.
